SRR9219993.asm1 (Gibbons-Lab/2021_microbiome_course_data): Glycerolipid metabolism
Organism: an organism or community that the file does not name
4 reactions and 12 genes.
The model file names no subsystems; reactions are grouped by the subsystem or pathway that their identifiers have in BiGG, VMH, KEGG or MetaCyc, so a group may be only a fragment of its pathway.

1. Alcohol dehydrogenase  glycerol  NADP (ALCD19y), EC 1.1.1.2, 1.1.1.21, 1.1.1.372, 1.1.1.72
   D-Glyceraldehyde + H+ + NADPH <=> Glycerol + NADP+  (cytosol)
   Genes: k141_2030_1 or k141_232_55 or k141_2916_156 or k141_2949_24 or k141_3201_59 or k141_557_76
   Rhea 23592, 23593; KEGG R01041; MetaNetX MNXR95711

2. Glycerol dehydratase (GLYCDH), EC 4.2.1.30
   Glycerol => 3-Hydroxypropanal + H2O  (cytosol)
   Genes: k141_2798_2
   Rhea 19765, 19766; KEGG R01047; MetaNetX MNXR100324

3. Dihydroxyacetone kinase (DHAK), EC 2.7.1.29
   ATP + Dihydroxyacetone => ADP + Dihydroxyacetone phosphate + H+  (cytosol)
   Genes: k141_2082_18 or k141_2352_24
   Rhea 15773, 15774; KEGG R01011; MetaNetX MNXR97361

4. D-Glyceraldehyde dehydrogenase (GLYALDDr), EC 1.2.1.3
   D-Glyceraldehyde + H2O + NAD+ => (R)-Glycerate + 2 H+ + NADH  (cytosol)
   Genes: k141_2916_132 or k141_2949_7 or k141_3201_57
   Rhea 30783, 30784; KEGG R01752; MetaNetX MNXR100310